One subsystem of NP_bin_55_pep (JianfengLiu1/Biohydrogen_GEMs_iMeta), a genome-scale metabolic model of an organism or community that the file does not name: 5 reactions and 8 genes.
The model file names no subsystems; reactions are grouped by the subsystem or pathway that their identifiers have in BiGG, VMH, KEGG or MetaCyc, so a group may be only a fragment of its pathway.

1. Aconitate hydratase, EC 4.2.1.3
   Citrate <-> Isocitrate  (cytosol)
   Genes: NP_bin_55_GM000367 or NP_bin_55_GM001362

2. Isocitrate dehydrogenase (NADP), EC 1.1.1.42
   Isocitrate + NADP+ <-> 2-Oxoglutarate + CO2 + NADPH  (cytosol)
   Genes: NP_bin_55_GM000277 or NP_bin_55_GM001363

3. Malate dehydrogenase, EC 1.1.1.299, 1.1.1.37
   L-Malate + NAD+ <-> H+ + NADH + Oxaloacetate  (cytosol)
   Genes: NP_bin_55_GM000900

4. Succinate dehydrogenase, EC 1.3.5.1
   FADH2 + Fumarate -> FAD + Succinate  (cytosol)
   Genes: NP_bin_55_GM000866 or NP_bin_55_GM000867

5. Succinyl-CoA synthetase (ADP-forming), EC 6.2.1.5
   ATP + CoA + Succinate <-> ADP + Phosphate + Succinyl-CoA  (cytosol)
   Genes: NP_bin_55_GM000361

Genes: NP_bin_55_GM000367, NP_bin_55_GM001362, NP_bin_55_GM000277, NP_bin_55_GM001363, NP_bin_55_GM000900, NP_bin_55_GM000866, NP_bin_55_GM000867, NP_bin_55_GM000361

Subsystem: Citric Acid Cycle